Pathway: Biosynthesis of nucleotide sugars - Eggerthella guodeyinii
KEGG pathway egd01250
Organism: Eggerthella guodeyinii (Prokaryotes > Bacteria > Actinomycetota > Eggerthella)
Projected from a reference pathway through KEGG orthologs, so not all of it need apply to this organism.
Class: Pathway map

UDP-MurNAc biosynthesis, Fru-6P => UDP-MurNAc (module M00995, complete in this genome)
1. D-Fructose 6-phosphate => D-Glucosamine 6-phosphate. L-Glutamine + D-Fructose 6-phosphate <=> L-Glutamate + D-Glucosamine 6-phosphate (R00768, EC 2.6.1.16). Catalysed by glutamine---fructose-6-phosphate transaminase (isomerizing): glmS (GS424_004565).
2. D-Glucosamine 6-phosphate => alpha-D-Glucosamine 1-phosphate. alpha-D-Glucosamine 1-phosphate <=> D-Glucosamine 6-phosphate (R02060, EC 5.4.2.10). Catalysed by phosphoglucosamine mutase: glmM (GS424_004140).
3. alpha-D-Glucosamine 1-phosphate => N-Acetyl-alpha-D-glucosamine 1-phosphate. Acetyl-CoA + alpha-D-Glucosamine 1-phosphate <=> CoA + N-Acetyl-alpha-D-glucosamine 1-phosphate (R05332, EC 2.3.1.157). Catalysed by bifunctional UDP-N-acetylglucosamine pyrophosphorylase / glucosamine-1-phosphate N-acetyltransferase: glmU (GS424_015800).
4. N-Acetyl-alpha-D-glucosamine 1-phosphate => UDP-N-acetyl-alpha-D-glucosamine. UTP + N-Acetyl-alpha-D-glucosamine 1-phosphate <=> Diphosphate + UDP-N-acetyl-alpha-D-glucosamine (R00416, EC 2.7.7.23). Catalysed by bifunctional UDP-N-acetylglucosamine pyrophosphorylase / glucosamine-1-phosphate N-acetyltransferase: glmU.
5. UDP-N-acetyl-alpha-D-glucosamine => UDP-N-acetyl-3-(1-carboxyvinyl)-D-glucosamine. Phosphoenolpyruvate + UDP-N-acetyl-alpha-D-glucosamine <=> UDP-N-acetyl-3-(1-carboxyvinyl)-D-glucosamine + Orthophosphate (R00660, EC 2.5.1.7). Catalysed by UDP-N-acetylglucosamine 1-carboxyvinyltransferase: murA (GS424_005635).
6. UDP-N-acetyl-3-(1-carboxyvinyl)-D-glucosamine => UDP-N-acetylmuramate. UDP-N-acetylmuramate + NAD+ <=> UDP-N-acetyl-3-(1-carboxyvinyl)-D-glucosamine + NADH + H+ (R03191, EC 1.3.1.98). Catalysed by UDP-N-acetylmuramate dehydrogenase: murB (GS424_007825), murB (GS424_011855). Alternatively: UDP-N-acetylmuramate + NADP+ <=> UDP-N-acetyl-3-(1-carboxyvinyl)-D-glucosamine + NADPH + H+ (R03192, EC 1.3.1.98). Catalysed by UDP-N-acetylmuramate dehydrogenase: murB.

UDP-L-FucNAc biosynthesis, UDP-GlcNAc => UDP-L-FucNAc (module M00923, complete in this genome)
1. UDP-N-acetyl-alpha-D-glucosamine => UDP-2-acetamido-2,6-dideoxy-beta-L-arabino-hexos-4-ulose. UDP-N-acetyl-alpha-D-glucosamine <=> UDP-2-acetamido-2,6-dideoxy-beta-L-arabino-hexos-4-ulose + H2O (R09697, EC 4.2.1.115). Catalysed by UDP-N-acetylglucosamine 4,6-dehydratase: GS424_003810.
2. UDP-2-acetamido-2,6-dideoxy-beta-L-arabino-hexos-4-ulose <=> UDP-2-acetamido-2,6-dideoxy-beta-L-lyxo-4-hexulose (R12553, EC 1.1.1.367). Catalysed by UDP-2-acetamido-2,6-beta-L-arabino-hexul-4-ose reductase: GS424_003815.
3. UDP-2-acetamido-2,6-dideoxy-beta-L-lyxo-4-hexulose => UDP-2-acetamido-2,6-dideoxy-beta-L-talose. UDP-2-acetamido-2,6-dideoxy-beta-L-lyxo-4-hexulose + NADPH + H+ <=> UDP-2-acetamido-2,6-dideoxy-beta-L-talose + NADP+ (R12552, EC 1.1.1.367). Catalysed by UDP-2-acetamido-2,6-beta-L-arabino-hexul-4-ose reductase: GS424_003815.
4. UDP-2-acetamido-2,6-dideoxy-beta-L-talose <=> UDP-N-acetyl-beta-L-fucosamine (R10676, EC 5.1.3.28). Catalysed by UDP-N-acetyl-L-fucosamine synthase: GS424_003820.

UDP-Gal biosynthesis, Gal => UDP-Gal (module M00554, complete in this genome)
1. alpha-D-Galactose => alpha-D-Galactose 1-phosphate. ATP + alpha-D-Galactose <=> ADP + alpha-D-Galactose 1-phosphate (R01092, EC 2.7.1.6). Catalysed by galactokinase: GS424_006200.
2. alpha-D-Galactose 1-phosphate => UDP-alpha-D-galactose. UDP-glucose + alpha-D-Galactose 1-phosphate <=> D-Glucose 1-phosphate + UDP-alpha-D-galactose (R00955, EC 2.7.7.12). Catalysed by UDPglucose--hexose-1-phosphate uridylyltransferase: GS424_006195.

UDP-Galf biosynthesis, UDP-Glc => UDP-Galf (module M01004, complete in this genome)
1. UDP-glucose <=> UDP-alpha-D-galactose (R00291, EC 5.1.3.2). Catalysed by UDP-glucose 4-epimerase: GS424_001410, galE (GS424_017675).
2. UDP-alpha-D-galactose <=> UDP-alpha-D-galactofuranose (R00505, EC 5.4.99.9). Catalysed by UDP-galactopyranose mutase: glf (GS424_009850), glf (GS424_011645).

dTDP-L-Rha biosynthesis, Glc-1P => dTDP-L-Rha (module M00793, partly present)
1. D-Glucose 1-phosphate => dTDP-glucose. dTTP + D-Glucose 1-phosphate <=> Diphosphate + dTDP-glucose (R02328, EC 2.7.7.24). Catalysed by glucose-1-phosphate thymidylyltransferase: rfbA (GS424_014020).
2. dTDP-glucose => dTDP-4-oxo-6-deoxy-D-glucose. dTDP-glucose <=> dTDP-4-oxo-6-deoxy-D-glucose + H2O (R06513, EC 4.2.1.46). Catalysed by dTDP-glucose 4,6-dehydratase: rfbB (GS424_014015).
3. dTDP-4-oxo-6-deoxy-D-glucose => dTDP-4-dehydro-beta-L-rhamnose. Reaction R06514. No gene is listed for this step.
4. dTDP-4-dehydro-beta-L-rhamnose => dTDP-L-rhamnose. Reaction R02777. No gene is listed for this step.

Further reactions
* D-Glucose 1-phosphate => UDP-glucose. UTP + D-Glucose 1-phosphate <=> Diphosphate + UDP-glucose (R00289, EC 2.7.7.9). Catalysed by UTP--glucose-1-phosphate uridylyltransferase: GS424_014875.
* UDP-2-acetamido-4-dehydro-2,6-dideoxyglucose => UDP-2-acetamido-4-amino-2,4,6-trideoxy-D-galactose. UDP-2-acetamido-4-dehydro-2,6-dideoxyglucose + L-Glutamate <=> UDP-2-acetamido-4-amino-2,4,6-trideoxy-D-galactose + 2-Oxoglutarate (R13442, EC 2.6.1.-). Catalysed by UDP-4-amino-4,6-dideoxy-N-acetyl-beta-L-altrosamine / UDP-2-acetamido-4-dehydro-2,6-dideoxyglucose transaminase: GS424_011495.
* UDP-N-acetyl-alpha-D-glucosamine <=> UDP-N-acetyl-D-mannosamine (R00420, EC 5.1.3.14). Catalysed by UDP-N-acetylglucosamine 2-epimerase (non-hydrolysing): wecB (GS424_008615).
* alpha-D-Glucose 6-phosphate <=> D-Fructose 6-phosphate (R13199, EC 5.3.1.9). Catalysed by glucose-6-phosphate isomerase: GS424_000750.
* UDP-L-arabinose <=> UDP-L-arabinofuranose (R09009, EC 5.4.99.9). Catalysed by UDP-galactopyranose mutase: glf.

Modules complete in this genome
* UDP-Gal biosynthesis, Gal => UDP-Gal (M00554)
* UDP-L-FucNAc biosynthesis, UDP-GlcNAc => UDP-L-FucNAc (M00923)
* UDP-GlcNAc biosynthesis, prokaryotes, Fru-6P => UDP-GlcNAc (M00909)
* UDP-MurNAc biosynthesis, Fru-6P => UDP-MurNAc (M00995)
* UDP-Galf biosynthesis, UDP-Glc => UDP-Galf (M01004)
